Inositol phosphate metabolism - Staphylococcus aureus subsp. aureus MW2 (CA-MRSA)
KEGG pathway sam00562
Organism: Staphylococcus aureus subsp. aureus MW2 (CA-MRSA) (Prokaryotes > Bacteria > Bacilli > Staphylococcus)
Genes are placed on KEGG's reference pathway by orthology. The organism may not use every step.
Class: Metabolism > Carbohydrate metabolism

## Reactions
  1D-myo-Inositol 3-phosphate => myo-Inositol. 1D-myo-Inositol 3-phosphate + H2O <=> myo-Inositol + Orthophosphate (R01187, EC 3.1.3.25). Catalysed by myo-inositol-1(or 4)-monophosphatase: ORFID:MW0990 (MW0990), ORFID:MW2231 (MW2231).
  1-Phosphatidyl-D-myo-inositol => Inositol 1-phosphate. 1-Phosphatidyl-D-myo-inositol + H2O <=> Inositol 1-phosphate + 1,2-Diacyl-sn-glycerol (R03332, EC 3.1.4.3, 4.6.1.13). Catalysed by phospholipase C: truncated_hlb (MW1940); 1-phosphatidylinositol phosphodiesterase: plc (MW0070).
  Inositol 1-phosphate => myo-Inositol. Inositol 1-phosphate + H2O <=> myo-Inositol + Orthophosphate (R01185, EC 3.1.3.25). Catalysed by myo-inositol-1(or 4)-monophosphatase: ORFID:MW0990, ORFID:MW2231.
  Glycerone phosphate => D-Glyceraldehyde 3-phosphate. D-Glyceraldehyde 3-phosphate <=> Glycerone phosphate (R01015, EC 5.3.1.1). Catalysed by triosephosphate isomerase (TIM): tpi (MW0736).
  myo-Inositol 4-phosphate => myo-Inositol. myo-Inositol 4-phosphate + H2O <=> myo-Inositol + Orthophosphate (R01186, EC 3.1.3.25). Catalysed by myo-inositol-1(or 4)-monophosphatase: ORFID:MW0990, ORFID:MW2231.
